NAD biosynthesis from 2-amino-3-carboxymuconate semialdehyde in an organism or community that the file does not name
Subsystem of GCA_030296915.1 (dienerlab/2026_strain_course), a genome-scale metabolic model of an organism or community that the file does not name. It holds 5 reactions and 2 genes.

1. ATP:nicotinamide-nucleotide adenylyltransferase, EC 2.7.7.18
   ATP + Nicotinamide ribonucleotide <=> PPi + NAD  (cytosol)

2. Nicotinate-nucleotide:pyrophosphate phosphoribosyltransferase (carboxylating), EC 2.4.2.19
   H+ + PRPP + Quinolinate => PPi + CO2 + Nicotinate ribonucleotide  (cytosol)
   Genes: AP028031_1_2405

3. ATP:nicotinamide-nucleotide adenylyltransferase, EC 2.7.7.18
   ATP + Nicotinate ribonucleotide <=> PPi + Deamido-NAD  (cytosol)

4. deamido-NAD+:ammonia ligase (AMP-forming), EC 6.3.5.1
   NH3 + ATP + Deamido-NAD => PPi + 2 H+ + NAD + AMP  (cytosol)
   Genes: AP028031_1_2106

5. Deamido-NAD+:L-glutamine amido-ligase (AMP-forming), EC 6.3.5.1
   H2O + ATP + L-Glutamine + Deamido-NAD => PPi + 2 H+ + NAD + L-Glutamate + AMP  (cytosol)
   Genes: AP028031_1_2106